One subsystem of AGORA2 Streptococcus agalactiae FSL S3 090, a genome-scale metabolic model of Streptococcus agalactiae FSL S3 090, version 2.01: 3 reactions and 1 gene.

- 3-Hydroxy-OPC4-CoA + NAD+ <=> 3-Oxo-OPC4-CoA + H+ + NADH in the cytosol. 3-Hydroxy-OPC4-CoA :NAD+ Oxidoreductase, encoded by SAG0038_RS114360.
- 3-Hydroxy-OPC6-CoA + NAD+ <=> 3-Oxo-OPC6-CoA + H+ + NADH in the cytosol. 3-Hydroxy-OPC6-CoA:NAD+ Oxidoreductase, encoded by SAG0038_RS114360.
- 3-Hydroxy-OPC8-CoA + NAD+ <=> 3-Oxo-OPC8-CoA + H+ + NADH in the cytosol. 3-Hydroxy-OPC8-CoA:NAD+ Oxidoreductase, encoded by SAG0038_RS114360.

Subsystem: Fatty acid biosynthesis